Sulfur cycle - Desulfovibrio fairfieldensis
KEGG pathway dfi01320
Organism: Desulfovibrio fairfieldensis (Prokaryotes > Bacteria > Thermodesulfobacteriota > Desulfovibrio)
Projected from a reference pathway through KEGG orthologs, so not all of it need apply to this organism.
Class: Pathway map

Sulfur is one of the six most common chemical elements CHNOPS that constitute living organisms. This map shows a biogeochemical cycle of sulfur compounds and how different microorganisms are responsible for chemical transformations under different environments including atmospheric, hydrospheric and lithospheric environments. Details of chemical reactions and responsible enzymes are shown in map00920 for Sulfur metabolism. Here chemical transformations are represented by KEGG modules, including sulfur reduction from elemental sulfur to hydrogen sulfide by sulfur-reducing bacteria and archaea, sulfide oxidation from hydrogen sulfide to elemental sulfur by sulfur-oxidizing phototrophs, sulfur oxidataion from thiosulfate to sulfate by sulfur-oxidizing chemotrophs, dissimilatory sulfate reduction by sulfate-reducing bacteria and archaea, and assimilatory sulfate reduction by both prokaryotes and eukaryotes excluding animals.

Dissimilatory sulfate reduction, sulfate => H2S (module M00596, complete in this genome)
1. Sulfate => Adenylyl sulfate. ATP + Sulfate <=> Diphosphate + Adenylyl sulfate (R00529, EC 2.7.7.4). Catalysed by sulfate adenylyltransferase: sat (AXF13_00310).
2. Adenylyl sulfate => Sulfite. AMP + Sulfite + FAD <=> Adenylyl sulfate + FADH2 (R08553, EC 1.8.99.2). Catalysed by adenylylsulfate reductase, subunit A: AXF13_12610; adenylylsulfate reductase, subunit B: AXF13_12615.
3. Sulfite => Protein-trisulfide. Protein-trisulfide + NAD+ + 3 H2O <=> Protein dithiol + Sulfite + NADH + H+ (R00861, EC 1.8.1.22). Catalysed by dissimilatory sulfite reductase alpha subunit: AXF13_14280; dissimilatory sulfite reductase beta subunit: AXF13_14285.
4. Protein-trisulfide => Hydrogen sulfide. Hydrogen sulfide + Protein dithiol + 2 p-Benzoquinone <=> Protein-trisulfide + 2 Hydroquinone (R13227, EC 1.8.5.10). Catalysed by [DsrC]-trisulfide reductase subunit M: AXF13_00285; [DsrC]-trisulfide reductase subunit K: AXF13_00280; [DsrC]-trisulfide reductase subunit J: AXF13_00275; [DsrC]-trisulfide reductase subunit O: AXF13_00270; [DsrC]-trisulfide reductase subunit P: AXF13_00265.

Assimilatory sulfate reduction, sulfate => H2S (module M00176, partly present)
1. Sulfate => Adenylyl sulfate. Reaction R00529 (sat), as in step 1 of module M00596.
2. Adenylyl sulfate => 3'-Phosphoadenylyl sulfate. ATP + Adenylyl sulfate <=> ADP + 3'-Phosphoadenylyl sulfate (R00509, EC 2.7.1.25). Catalysed by adenylylsulfate kinase: AXF13_14495.
3. 3'-Phosphoadenylyl sulfate => Sulfite. Thioredoxin + 3'-Phosphoadenylyl sulfate <=> Thioredoxin disulfide + Sulfite + Adenosine 3',5'-bisphosphate (R02021, EC 1.8.4.8). Catalysed by phosphoadenosine phosphosulfate reductase: AXF13_04710.
4. Sulfite => Hydrogen sulfide. Reaction R00858 or R00859. No gene is listed for this step.

Further reactions
* Thiosulfate => Tetrathionate. 2 Thiosulfate + 2 Ferricytochrome c <=> Tetrathionate + 2 Ferrocytochrome c (R00029, EC 1.8.2.2). Catalysed by thiosulfate dehydrogenase: AXF13_09730.
* Hydrogen sulfide => L-Cysteine. O-Acetyl-L-serine + Hydrogen sulfide <=> L-Cysteine + Acetate (R00897, EC 2.5.1.47). Catalysed by cysteine synthase: AXF13_12885.
* Links Tetrathionate and Thiosulfate. Tetrathionate + 2 e- <=> 2 Thiosulfate (R10150). Catalysed by tetrathionate reductase subunit A: AXF13_03640; tetrathionate reductase subunit B: AXF13_03630; tetrathionate reductase subunit C: AXF13_03635.

Modules complete in this genome
* Cysteine biosynthesis, serine => cysteine (M00021)
* Dissimilatory sulfate reduction, sulfate => H2S (M00596)
